Alanine, aspartate and glutamate metabolism in Corynebacterium fournieri
Subsystem of 1852390.3 (emmamglass/ProbioticsAndWomensHealth), a genome-scale metabolic model of Corynebacterium fournieri. It holds 18 reactions and 25 genes.
The model file names no subsystems; reactions are grouped by the subsystem or pathway that their identifiers have in BiGG, VMH, KEGG or MetaCyc, so a group may be only a fragment of its pathway.
Gene identifiers with a prefix, such as emt:CPZ25_003180, appear to be sequence matches in KEGG and can belong to other species.

reaction | equation | compartment | EC | gene rule | PMID
2-Oxosuccinamate amidohydrolase | 2-Oxosuccinamate + H2O ⇌ NH3 + Oxaloacetate | cytosol | 3.5.1.-, 3.5.1.3 | emt:CPZ25_003180 or hgn:E6W36_08880 | -
2-Oxoglutaramate amidohydrolase | 2-Oxoglutaramate + H2O ⇌ NH3 + 2-Oxoglutarate | cytosol | 3.5.1.-, 3.5.1.111, 3.5.1.3 | emt:CPZ25_003180 or hgn:E6W36_08880 | -
GOGAT | NADP + 2 L-Glutamate ⇌ NADPH + 2-Oxoglutarate + L-Glutamine + H+ | cytosol | 1.4.1.13 | don:BSK21_13825 | -
Glutamate Dehydrogenase 2 | H2O + NADP + L-Glutamate ⇌ NADPH + NH3 + 2-Oxoglutarate + H+ | cytosol | 1.4.1.3, 1.4.1.4 | don:BSK21_13825 or cuv:CUREI_07640 | -
ALT | 2-Oxoglutarate + L-Alanine ⇌ Pyruvate + L-Glutamate | cytosol | 2.6.1.2 | cuv:CUREI_10270 | -
Glutamate-Ammonia Ligase | ATP + NH3 + L-Glutamate → L-Glutamine + ADP + Phosphate + H+ | cytosol | 6.3.1.2 | cuv:CUREI_08155 or cuv:CUREI_08205 | -
GLUN | H2O + L-Glutamine → NH3 + L-Glutamate | cytosol | 3.5.1.2, 3.5.1.38, 6.3.5.4 | cgv:CGLAU_00220 or haxi:HAALTHF_04080n or cuv:CUREI_06570 or cuv:CUREI_06565 | -
Glucosamine--Fructose-6-Phosphate Aminotransferase (Isomerizing) | L-Glutamine + D-fructose-6-phosphate ⇌ L-Glutamate + D-Glucosamine phosphate | cytosol | 2.6.1.16 | cuv:CUREI_01625 | -
Gaba Transaminase | 2-Oxoglutarate + GABA ⇌ L-Glutamate + 4-Oxobutanoate | cytosol | 2.6.1.19 | csta:CSTAT_03615 | -
(S)-1-Pyrroline-5-Carboxylate:Nadp+ Oxidoreductase | 2 H2O + NADP + 1-Pyrroline-5-carboxylate ⇌ NADPH + L-Glutamate + H+ | cytosol | 1.5.1.12 | cgv:CGLAU_07280 | -
1-Pyrroline-5-Carboxylate Dehydrogenase | 2 H2O + NAD + 1-Pyrroline-5-carboxylate ⇌ NADH + L-Glutamate + H+ | cytosol | 1.5.1.12 | cgv:CGLAU_07280 | -
Succinate-Semialdehyde Dehydrogenase (Nad(P)+) | 4-Oxobutanoate + H2O + NADP ⇌ Succinate + NADPH + 2 H+ | cytosol | 1.2.1.16, 1.2.1.79 | cmv:CMUST_11920 or cuv:CUREI_08310 or cstr:CBE89_10315 or caqu:CAQU_08965 or cuv:CUREI_02865 or cii:CIMIT_07525 | -
Succinate-semialdehyde dehydrogenase | H2O + NAD + 4-Oxobutanoate ⇌ NADH + Succinate + 2 H+ | cytosol | 1.2.1.16, 1.2.1.24 | cmv:CMUST_11920 or cuv:CUREI_08310 or cstr:CBE89_10315 or caqu:CAQU_08965 or cuv:CUREI_02865 or cii:CIMIT_07525 | -
AS | H2O + ATP + L-Aspartate + L-Glutamine → PPi + AMP + L-Glutamate + 2 H+ + L-Asparagine | cytosol | 6.3.5.4 | cuv:CUREI_08065 | -
ASNN | L-Asparagine + H2O → NH3 + L-Aspartate | cytosol | 3.5.1.1, 3.5.1.38 | cuv:CUREI_07845 | -
L-Aspartate ammonia-lyase | L-Aspartate ⇌ Fumarate + NH3 | cytosol | 3.5.1.38, 4.3.1.1 | cuv:CUREI_06170 | -
2-(Nomega-L-arginino)succinate arginine-lyase (fumarate-forming) | L-Argininosuccinate ⇌ L-Arginine + Fumarate | cytosol | 4.3.2.1 | cuv:CUREI_05770 | -
ARGSS | ATP + L-Aspartate + Citrulline → L-Argininosuccinate + PPi + AMP + 2 H+ | cytosol | 6.3.4.5 | cuv:CUREI_05765 | -